E. coli iJR904 (bioasp/meneco-pp): Alternate Carbon Metabolism
Organism: an organism or community that the file does not name
104 reactions.
The model file names no subsystems; reactions are grouped by the subsystem or pathway that their identifiers have in BiGG, VMH, KEGG or MetaCyc, so a group may be only a fragment of its pathway.

1. 3-hydroxycinnamate hydroxylase, EC 1.14.13.127
   3-hydroxycinnamic acid + H+ + NADH + O2 -> 2,3-dihydroxicinnamic acid + H2O + NAD+  (cytosol)

2. 3-(3-hydroxy-phenyl)propionate hydroxylase, EC 1.14.13.127
   3-(3-hydroxy-phenyl)propionate + H+ + NADH + O2 -> H2O + NAD+ + 3-(2,3-Dihydroxyphenyl)propanoate  (cytosol)

3. Arabinose-5-phosphate isomerase, EC 5.3.1.13
   ru5p-D <-> D-Arabinose 5-phosphate  (cytosol)

4. Alpha-amylase
   1,4-alpha-D-glucan -> Maltohexaose  (cytosol)

5. Maltodextrin phosphorylase (maltohexaose), EC 2.4.1.1
   Maltohexaose + Phosphate <-> D-Glucose 1-phosphate + Maltopentaose  (cytosol)

6. Maltodextrin phosphorylase (maltopentaose), EC 2.4.1.1
   Maltopentaose + Phosphate <-> D-Glucose 1-phosphate + Maltotetraose  (cytosol)

7. Maltodextrin phosphorylase (maltoheptaose), EC 2.4.1.1
   Maltoheptaose + Phosphate <-> Maltohexaose + D-Glucose 1-phosphate  (cytosol)

8. Amylomaltase (maltopentaose), EC 2.4.1.25
   Maltose C12H22O11 + Maltopentaose -> Maltohexaose + glc-D  (cytosol)

9. Arbutin 6-phosphate glucohydrolase, EC 3.2.1.86
   Arbutin 6-phosphate + H2O -> D-Glucose 6-phosphate + Hydroquinone  (cytosol)

10. Fructoselysine phosphate deglycase
   Fructoselysine Phosphate + H2O <-> D-Glucose 6-phosphate + lys-L  (cytosol)

11. Alpha,alpha-trehalose-phosphate synthase (UDP-forming), EC 2.4.1.15
   D-Glucose 6-phosphate + UDPglucose -> Alpha,alpha'-Trehalose 6-phosphate + H+ + UDP C9H11N2O12P2  (cytosol)

12. Trehalose-phosphatase, EC 3.1.3.12
   H2O + Alpha,alpha'-Trehalose 6-phosphate -> Phosphate + Trehalose  (cytosol)

13. Alpha,alpha-trehalase, EC 3.2.1.28
   H2O + Trehalose -> 2 glc-D  (cytosol)

14. Acetyl-CoA:acetoacetyl-CoA transferase, EC 2.8.3.8, 2.8.3.9
   Acetoacetate + Acetyl-CoA -> Acetate + Acetoacetyl-CoA  (cytosol)

15. N-acetylmuramate 6-phosphate hydrolase, EC 4.2.1.126
   N-acetylmuramate 6-phosphate + H2O -> lac-D + N-Acetyl-D-glucosamine 6-phosphate  (cytosol)

16. N-acetylglucosamine-6-phosphate deacetylase, EC 3.5.1.25
   N-Acetyl-D-glucosamine 6-phosphate + H2O -> Acetate + D-Glucosamine 6-phosphate  (cytosol)

17. Glucosamine-6-phosphate deaminase, EC 3.5.99.6
   D-Glucosamine 6-phosphate + H2O -> Ammonium + D-Fructose 6-phosphate  (cytosol)

18. Allulose 6-phosphate epimerase, EC 5.1.3, 5.1.3.-
   Allulose 6-phosphate <-> D-Fructose 6-phosphate  (cytosol)

19. D-fructose 6-phosphate phosphatase
   D-Fructose 6-phosphate + H2O -> Phosphate + D-Fructose  (cytosol)

20. Mannitol-1-phosphate 5-dehydrogenase, EC 1.1.1.17
   D-Mannitol 1-phosphate + NAD+ <-> H+ + D-Fructose 6-phosphate + NADH  (cytosol)

21. Mannose-6-phosphate isomerase, EC 5.3.1.8
   D-Mannose 6-phosphate <-> D-Fructose 6-phosphate  (cytosol)

22. N-Acetylneuraminate lyase, EC 4.1.3.3
   N-Acetylneuraminate -> Pyruvate + N-Acetyl-D-mannosamine  (cytosol)

23. 2-dehydro-3-deoxy-6-phosphogalactonate aldolase, EC 4.1.2.21, 4.1.2.55
   2-Dehydro-3-deoxy-D-galactonate 6-phosphate <-> Pyruvate + Glyceraldehyde 3-phosphate  (cytosol)

24. Tagatose-bisphosphate aldolase, EC 4.1.2.40
   tagdp-D <-> Glyceraldehyde 3-phosphate + Dihydroxyacetone phosphate  (cytosol)

25. Glycerol-3-phosphate dehydrogenase (NADP), EC 1.1.1.94
   Glycerol 3-phosphate + NADP+ <-> H+ + NADPH + Dihydroxyacetone phosphate  (cytosol)

26. Methylisocitrate lyase, EC 4.1.3.30
   Methylisocitrate <-> Pyruvate + Succinate  (cytosol)

27. Propanoyl-CoA: succinate CoA-transferase, EC 2.8.3.1
   Propanoyl-CoA + Succinate -> Succinyl-CoA + Propionate (n-C3:0)  (cytosol)

28. Acetate-CoA ligase (ADP-forming), EC 6.2.1.13
   ATP C10H12N5O13P3 + CoA + Propionate (n-C3:0) -> ADP C10H12N5O10P2 + Propanoyl-CoA + Phosphate  (cytosol)

29. 2-methylcitrate synthase, EC 2.3.3.5
   H2O + Oxaloacetate + Propanoyl-CoA -> H+ + 2-Methylcitrate + CoA  (cytosol)

30. 2-methylcitrate dehydratase, EC 4.2.1.79
   2-Methylcitrate -> H2O + Cis-2-Methylaconitate  (cytosol)

31. Propionate kinase, EC 2.7.2.15
   ADP C10H12N5O10P2 + Propanoyl phosphate <-> ATP C10H12N5O13P3 + Propionate (n-C3:0)  (cytosol)

32. Alcohol dehydrogenase (glycerol), EC 1.1.1.21, 1.1.1.72
   D-Glyceraldehyde + H+ + NADH <-> NAD+ + Glycerol  (cytosol)

33. Glycerol dehydrogenase, EC 1.1.1.6
   Glycerol + NAD+ -> H+ + Dihydroxyacetone + NADH  (cytosol)

34. Dihydroxyacetone phosphotransferase, EC 2.7.1.121
   Dihydroxyacetone + Phosphoenolpyruvate -> Pyruvate + Dihydroxyacetone phosphate  (cytosol)

35. Aldehyde dehydrogenase (propanal, NADP)
   H2O + NADP+ + Propanal -> 2 H+ + NADPH + Propionate (n-C3:0)  (cytosol)

36. Allose kinase, EC 2.7.1.55
   all-D + ATP C10H12N5O13P3 -> ADP C10H12N5O10P2 + H+ + D-Allose 6-phosphate  (cytosol)

37. Allose 6-phosphate isomerase, EC 5.3.1.6
   D-Allose 6-phosphate <-> Allulose 6-phosphate  (cytosol)

38. Allantoate amidohydrolase, EC 3.5.3.9
   Allantoate + 2 H2O + 2 H+ -> (-)-Ureidoglycolate + CO2 + 2 Ammonium  (cytosol)

39. L-ascorbate 6-phosphate lactonase, EC 3.1.1, 3.1.1.-
   L-ascorbate-6-phosphate + H2O -> H+ + 3-keto-L-gulonate-6-phosphate  (cytosol)

40. Acetyl-CoA:butyrate-CoA transferase, EC 2.8.3.8
   Acetyl-CoA + Butyrate (n-C4:0) -> Acetate + Butanoyl-CoA  (cytosol)

41. Cinnamate dioxygenase, EC 1.14.12.19
   Trans-Cinnamate + H+ + NADH + O2 -> NAD+ + Cis-3-(3-carboxyethenyl)-3,5-cyclohexadiene-1,2-diol  (cytosol)

42. 2,3-dihydroxycinnamate dehydrogenase, EC 1.3.1.87
   Cis-3-(3-carboxyethenyl)-3,5-cyclohexadiene-1,2-diol + NAD+ -> H+ + 2,3-dihydroxicinnamic acid + NADH  (cytosol)

43. Cytidine hydrolase, EC 3.2.2.3, 3.2.2.8
   Cytidine + H2O -> Cytosine + rib-D  (cytosol)

44. Ribokinase, EC 2.7.1.15
   ATP C10H12N5O13P3 + rib-D -> ADP C10H12N5O10P2 + H+ + Alpha-D-Ribose 5-phosphate  (cytosol)

45. Phosphopentomutase, EC 5.4.2, 5.4.2.2, 5.4.2.7
   Alpha-D-Ribose 1-phosphate <-> Alpha-D-Ribose 5-phosphate  (cytosol)

46. 2,3-diaminopropionate amonnia lyase, EC 4.3.1.15
   2,3-diaminopropionate + H2O -> Pyruvate + 2 Ammonium  (cytosol)

47. 2-dehydro-3-deoxygalactonokinase, EC 2.7.1.178, 2.7.1.58
   2-Dehydro-3-deoxy-D-galactonate + ATP C10H12N5O13P3 -> ADP C10H12N5O10P2 + H+ + 2-Dehydro-3-deoxy-D-galactonate 6-phosphate  (cytosol)

48. 2-dehydro-3-deoxygluconokinase, EC 2.7.1.178, 2.7.1.45
   2-Dehydro-3-deoxy-D-gluconate + ATP C10H12N5O13P3 -> ADP C10H12N5O10P2 + 2-Dehydro-3-deoxy-D-gluconate 6-phosphate + H+  (cytosol)

49. 2,5-diketo-D-gluconate reductase
   2,5-diketo-D-gluconate + H+ + NADPH -> NADP+ + 2-Dehydro-L-gulonate  (cytosol)

50. 2,5-diketo-D-gluconate reductase (NADH)
   2,5-diketo-D-gluconate + H+ + NADH -> 5-Dehydro-D-gluconate + NAD+  (cytosol)

51. 5-dehydro-D-gluconate reductase, EC 1.1.1, 1.1.1.69
   5-Dehydro-D-gluconate + H+ + NADPH <-> NADP+ + D-Gluconate  (cytosol)

52. L-idonate 5-dehydrogenase, EC 1.1.1.264, 1.1.1.366
   5-Dehydro-D-gluconate + H+ + NADH <-> idon-L + NAD+  (cytosol)

53. L-indonate 5-dehydrogenase (NADP), EC 1.1.1.264
   5-Dehydro-D-gluconate + H+ + NADPH -> NADP+ + idon-L  (cytosol)

54. 2,3 dioxo-L-gulonate reductase, EC 1.1.1.130
   2,3-Dioxo-L-gulonate + H+ + NADH -> 3-Dehydro-L-gulonate + NAD+  (cytosol)

55. Beta-fructofuranosidase, EC 3.2.1.26
   H2O + Sucrose 6-phosphate -> D-Glucose 6-phosphate + D-Fructose  (cytosol)

56. Fructoselysine 3-epimerase
   Psicoselysine <-> Fructoselysine  (cytosol)

57. Glycerol-3-phosphatase, EC 3.1.3.2, 3.1.3.21
   Glycerol 3-phosphate + H2O -> Phosphate + Glycerol  (cytosol)

58. Galactarate dehydratase, EC 4.2.1.42
   galct-D -> H2O + 5-Dehydro-4-deoxy-D-glucarate  (cytosol)

59. 5-dehydro-4-deoxyglucarate aldolase, EC 4.1.2.20
   5-Dehydro-4-deoxy-D-glucarate -> Pyruvate + 2-Hydroxy-3-oxopropanoate  (cytosol)

60. Hydroxypyruvate isomerase, EC 5.3.1.22
   Hydroxypyruvate <-> 2-Hydroxy-3-oxopropanoate  (cytosol)

61. Tartronate semialdehyde reductase, EC 1.1.1, 1.1.1.60
   2-Hydroxy-3-oxopropanoate + H+ + NADH <-> NAD+ + (R)-Glycerate  (cytosol)

62. Aldose-1-epimerase, EC 5.1.3.3
   gal-bD -> D-Galactose  (periplasm)

63. A-galactosidase (melibiose), EC 3.2.1.22
   H2O + Melibiose C12H22O11 -> D-Galactose + glc-D  (cytosol)

64. Galactokinase, EC 2.7.1.6
   ATP C10H12N5O13P3 + D-Galactose <-> ADP C10H12N5O10P2 + H+ + Alpha-D-Galactose 1-phosphate  (cytosol)

65. Gamma-glutamyl-gamma-aminobutyric acid hydrolase, EC 3.5.1.94
   Gamma-glutamyl-gamma aminobutyric acid + H2O -> glu-L + 4-Aminobutanoate  (cytosol)

66. Gamma glutamyl putrescine oxidase
   Gamma-glutamyl-putrescine + H2O + O2 -> Hydrogen peroxide + Ammonium + Gamma-glutamyl-gamma-butyraldehyde  (cytosol)

67. Glucarate dehydratase, EC 4.2.1.40
   D-Glucarate -> H2O + 5-Dehydro-4-deoxy-D-glucarate  (cytosol)

68. Glycolate oxidase
   Glycolate C2H3O3 + Ubiquinone-8 -> Glyoxylate + Ubiquinol-8  (cytosol)

69. Glycolate oxidase
   Glycolate C2H3O3 + Menaquinone 8 -> Menaquinol 8 + Glyoxylate  (cytosol)

70. Glucuronate isomerase (D-glucuronate), EC 5.3.1.12
   D-Glucuronate <-> D-Fructuronate  (cytosol)

71. Glucuronate isomerase (D-galacturonate), EC 5.3.1.12
   D-Galacturonate <-> D-Tagaturonate  (cytosol)

72. Tagaturonate reductase, EC 1.1.1.58
   D-Altronate + NAD+ <-> H+ + D-Tagaturonate + NADH  (cytosol)

73. Glucuronate 1-phosphate phosphatase (periplasm)
   D-Glucuronate 1-phosphate + H2O -> D-Glucuronate + Phosphate  (periplasm)

74. 2-hydroxy-6-ketonona-2,4-dienedioic acid hydrolase, EC 3.7.1.14
   H2O + 2-Hydroxy-6-oxonona-2,4-diene-1,9-dioate -> Succinate + H+ + 2-Oxopent-4-enoate  (cytosol)

75. 2-hydroxy-6-ketononotrienedioate hydrolase, EC 3.7.1.14
   H2O + 2-hydroxy-6-ketononatrienedioate -> H+ + 2-Oxopent-4-enoate + Fumarate  (cytosol)

76. 4-hydroxy-2-oxopentanoate aldolase, EC 4.1.2, 4.1.2.n4, 4.1.3.39
   4-Hydroxy-2-oxopentanoate -> Pyruvate + Acetaldehyde  (cytosol)

77. Aldehyde dehydrogenase (acetaldehyde, NADP), EC 1.2.1.-, 1.2.1.4, 1.2.1.5
   Acetaldehyde + H2O + NADP+ -> Acetate + 2 H+ + NADPH  (cytosol)

78. Hydroxypyruvate reductase (NADPH), EC 1.1.1, 1.1.1.79, 1.1.1.81
   H+ + Hydroxypyruvate + NADPH -> NADP+ + (R)-Glycerate  (cytosol)

79. B-galactosidase, EC 3.2.1.108, 3.2.1.23
   H2O + Lactose C12H22O11 -> glc-D + D-Galactose  (periplasm)

80. Lactaldehyde dehydrogenase, EC 1.2.1.22
   H2O + lald-L + NAD+ -> 2 H+ + lac-L + NADH  (cytosol)

81. Lacaldehyde reductase (S-propane-1,2-diol forming), EC 1.1.1.77
   H+ + lald-L + NADH <-> (S)-Propane-1,2-diol + NAD+  (cytosol)

82. Maltose O-acetyltransferase, EC 2.3.1.79
   Acetyl-CoA + Maltose C12H22O11 <-> Acetyl-maltose + CoA  (cytosol)

83. 2-O-alpha-mannosyl-6-phosphate-D-glycerate hydrolase, EC 3.2.1.170
   H2O + 2(alpha-D-Mannosyl-6-phosphate)-D-glycerate -> D-Mannose 6-phosphate + (R)-Glycerate  (cytosol)

84. Mannose 6-phosphate phosphatase
   H2O + D-Mannose 6-phosphate -> Phosphate + D-Mannose  (cytosol)

85. Hexokinase (D-mannose:ATP), EC 2.7.1.1, 2.7.1.7
   ATP C10H12N5O13P3 + D-Mannose -> ADP C10H12N5O10P2 + H+ + D-Mannose 6-phosphate  (cytosol)

86. Maltodextrin glucosidase (maltoheptaose), EC 3.2.1.20
   H2O + Maltoheptaose -> Maltohexaose + glc-D  (cytosol)

87. 2-Oxobutanoate formate lyase, EC 2.3.1, 2.3.1.54
   2-Oxobutanoate + CoA -> Propanoyl-CoA + Formate  (cytosol)

88. Phytase (periplasm)
   6 H2O + Myo-Inositol hexakisphosphate -> 6 Phosphate + Myo-Inositol  (periplasm)

89. Phosphopentomutase 2 (deoxyribose), EC 5.4.2.7
   2-Deoxy-D-ribose 1-phosphate <-> 2-Deoxy-D-ribose 5-phosphate  (cytosol)

90. Phenylpropanoate Dioxygenase, EC 1.14.12.19
   H+ + NADH + O2 + Phenylpropanoate -> Cis-3-(3-carboxyethyl)-3,5-cyclohexadiene-1,2-diol + NAD+  (cytosol)

91. Ribose 1-phosphokinase
   ATP C10H12N5O13P3 + Alpha-D-Ribose 1-phosphate -> ADP C10H12N5O10P2 + H+ + D-Ribose 1,5-bisphosphate  (cytosol)

92. Ribose 5-phosphate phosphatase
   H2O + Alpha-D-Ribose 5-phosphate -> Phosphate + rib-D  (periplasm)

93. Rhamnulokinase, EC 2.7.1.5
   ATP C10H12N5O13P3 + L-Rhamnulose -> ADP C10H12N5O10P2 + H+ + L-Rhamnulose 1-phosphate  (cytosol)

94. L(+)-tartrate dehydratase, EC 4.2.1.32
   tartr-L -> H2O + Oxaloacetate  (cytosol)

95. Taurine dioxygenase, EC 1.14.11.17
   2-Oxoglutarate + O2 + Taurine C2H7NO3S -> Sulfite + CO2 + Succinate + H+ + Aminoacetaldehyde  (cytosol)

96. Alpha,alpha-trehalase (periplasm), EC 3.2.1.28
   H2O + Trehalose -> 2 glc-D  (periplasm)

97. UDP-N-acetyl-D-galactosamine pyrophosphohydrolase (periplasm), EC 3.6.1.45
   H2O + UDP-N-acetyl-D-galactosamine -> UMP C9H11N2O9P + N-Acetyl-D-galactosamine 1-phosphate + 2 H+  (periplasm)

98. N-acetyl-D-galactosamine 1-phosphatase (periplasm), EC 3.1.3.10
   N-Acetyl-D-galactosamine 1-phosphate + H2O -> N-Acetyl-D-galactosamine + Phosphate  (periplasm)

99. UDP-N-acetyl-D-glucosamine pyrophosphohydrolase (periplasm), EC 3.6.1.45
   H2O + UDP-N-acetyl-D-glucosamine -> UMP C9H11N2O9P + N-Acetyl-D-glucosamine 1-phosphate + 2 H+  (periplasm)

100. N-acetyl-D-glucosamine 1-phosphatase (periplasm), EC 3.1.3.10
   N-Acetyl-D-glucosamine 1-phosphate + H2O -> Phosphate + N-Acetyl-D-glucosamine  (periplasm)

101. UDPgalactose pyrophosphohydrolase, EC 3.6.1.45
   H2O + UDPgalactose -> UMP C9H11N2O9P + Alpha-D-Galactose 1-phosphate + 2 H+  (periplasm)

102. D-galactose 1-phosphatase, EC 3.1.3.94
   Alpha-D-Galactose 1-phosphate + H2O -> Phosphate + D-Galactose  (periplasm)

103. UDPglucose pyrophosphohydrolase, EC 3.6.1.45, 3.6.1.8, 3.6.1.9
   H2O + UDPglucose -> UMP C9H11N2O9P + D-Glucose 1-phosphate + 2 H+  (periplasm)

104. Xylose isomerase, EC 5.3.1.5
   xyl-D <-> xylu-D  (cytosol)